One subsystem of KBase model GCF_000019685.1, a genome-scale metabolic model of Borrelia duttonii Ly: 7 reactions and 5 genes.
The model file names no subsystems; reactions are grouped by the subsystem or pathway that their identifiers have in BiGG, VMH, KEGG or MetaCyc, so a group may be only a fragment of its pathway.

reaction | equation | compartment | EC | gene rule | PMID
phosphate-transporting ATPase | H2O [cytosol] + ATP [cytosol] + Phosphate [extracellular space] ⇌ ADP [cytosol] + 2 Phosphate [cytosol] + H+ [cytosol] | several | 3.6.3.27, 3.A.1.7.-, 7.3.2.1 | BDU_RS01075 and BDU_RS01085 and BDU_RS01070 and BDU_RS01080 | -
sulfate-transporting ATPase | H2O [cytosol] + ATP [cytosol] + Sulfate [extracellular space] → ADP [cytosol] + Phosphate [cytosol] + Sulfate [cytosol] + H+ [cytosol] | several | 3.6.3.25 | BDU_RS06940 | -
Hydrogen sulfide oxidation | Sulfate + H+ → 2 O2 + H2S | cytosol | - | - | -
ATP phosphohydrolase (ferric-ion-transporting) | H2O [cytosol] + ATP [cytosol] + fe3 [extracellular space] → ADP [cytosol] + Phosphate [cytosol] + H+ [cytosol] + fe3 [cytosol] | several | 3.6.3.30, 7.2.2.e | - | -
thiosulfate transport via ABC system | H2O [cytosol] + ATP [cytosol] + H2S2O3 [extracellular space] → ADP [cytosol] + Phosphate [cytosol] + H+ [cytosol] + H2S2O3 [cytosol] | several | 3.6.3.25, 7.3.2.d | BDU_RS06940 | -
Zn2+-exporting ATPase | ADP [cytosol] + Phosphate [cytosol] + Zn2+ [extracellular space] + H+ [cytosol] → H2O [cytosol] + ATP [cytosol] + Zn2+ [cytosol] | several | 3.6.3.5, 7.2.2.j | - | -
copper uptake | Cu2+ [extracellular space] → Cu2+ [cytosol] | several | - | - | -

Genes: BDU_RS01075, BDU_RS01085, BDU_RS01070, BDU_RS01080, BDU_RS06940

Subsystem: Inorganic Ion Transport and Metabolism